reductive monocarboxylic acid cycle in an organism or community that the file does not name
Subsystem of GCA_900106755.1 (dienerlab/2026_strain_course), a genome-scale metabolic model of an organism or community that the file does not name. It holds 3 reactions and 1 gene.

1. propanoyl-CoA:formate C-propanoyltransferase, EC 2.3.1.-, 2.3.1.54
   CoA + 2-Oxobutyrate -> Formate + Propionyl-CoA  (cytosol)
   Genes: FNNN01000006_1_137

2. Acetyl-CoA:formate C-acetyltransferase, EC 2.3.1.54
   Pyruvate + CoA -> Acetyl-CoA + Formate  (cytosol)
   Genes: FNNN01000006_1_137

3. pyruvate ferredoxin oxidoreductase, EC 1.2.7.1
   CO2 + H+ + Acetyl-CoA + 2 Reducedferredoxin <-> Pyruvate + CoA + 2 Oxidizedferredoxin  (cytosol)